# Metabolic pathways - Shewanella sp. WE21 (part 2 of 8)
KEGG pathway shew01100
Organism: Shewanella sp. WE21 (Prokaryotes > Bacteria > other Gammaproteobacteria > Shewanella)
Genes are placed on KEGG's reference pathway by orthology. The organism may not use every step.

Pentose phosphate pathway (Pentose phosphate cycle) (module M00004, complete in this genome):
Step 7: Sedoheptulose 7-phosphate + D-Glyceraldehyde 3-phosphate <=> D-Erythrose 4-phosphate + D-Fructose 6-phosphate (R08575, EC 2.2.1.2). Catalysed by transaldolase: tal (CKQ84_02215).
Step 8: D-Erythrose 4-phosphate + D-Xylulose 5-phosphate <=> D-Fructose 6-phosphate + D-Glyceraldehyde 3-phosphate. D-Fructose 6-phosphate + D-Glyceraldehyde 3-phosphate <=> D-Erythrose 4-phosphate + D-Xylulose 5-phosphate (R01067, EC 2.2.1.1). Catalysed by transketolase: tkt.
Step 9: D-Fructose 6-phosphate <=> alpha-D-Glucose 6-phosphate. alpha-D-Glucose 6-phosphate <=> D-Fructose 6-phosphate (R13199, EC 5.3.1.9). Catalysed by glucose-6-phosphate isomerase: CKQ84_02220.
Step 10: alpha-D-Glucose 6-phosphate <=> beta-D-Glucose 6-phosphate (R02739, EC 5.1.3.15, 5.3.1.9). Catalysed by glucose-6-phosphate 1-epimerase: CKQ84_22730; glucose-6-phosphate isomerase: CKQ84_02220.

Valine/isoleucine biosynthesis, pyruvate => valine / 2-oxobutanoate => isoleucine (module M00019, complete in this genome):
Step 1: Pyruvate <=> (S)-2-Acetolactate. (S)-2-Acetolactate + CO2 <=> 2 Pyruvate (R00226, EC 2.2.1.6). Catalysed by acetolactate synthase I/II/III large subunit: CKQ84_05765, CKQ84_15240, CKQ84_20760; acetolactate synthase I/III small subunit: CKQ84_20765; acetolactate synthase II small subunit: CKQ84_05760.
Step 2: (S)-2-Acetolactate <=> 3-Hydroxy-3-methyl-2-oxobutanoic acid (R05071, EC 1.1.1.86). Catalysed by ketol-acid reductoisomerase: CKQ84_05775.
Step 3: 3-Hydroxy-3-methyl-2-oxobutanoic acid => (R)-2,3-Dihydroxy-3-methylbutanoate. (R)-2,3-Dihydroxy-3-methylbutanoate + NADP+ <=> 3-Hydroxy-3-methyl-2-oxobutanoic acid + NADPH + H+ (R04440, EC 1.1.1.86). Catalysed by ketol-acid reductoisomerase: CKQ84_05775.
* Alternative to steps 2-3: (S)-2-Acetolactate => (R)-2,3-Dihydroxy-3-methylbutanoate. (R)-2,3-Dihydroxy-3-methylbutanoate + NADP+ <=> (S)-2-Acetolactate + NADPH + H+ (R04439, EC 1.1.1.86). Catalysed by ketol-acid reductoisomerase: CKQ84_05775.
Step 4: (R)-2,3-Dihydroxy-3-methylbutanoate <=> 3-Methyl-2-oxobutanoic acid. (R)-2,3-Dihydroxy-3-methylbutanoate <=> 3-Methyl-2-oxobutanoic acid + H2O (R04441, EC 4.2.1.9). Catalysed by dihydroxy-acid dehydratase: CKQ84_05755.
Step 5: 3-Methyl-2-oxobutanoic acid <=> L-Valine. L-Valine + 2-Oxoglutarate <=> 3-Methyl-2-oxobutanoic acid + L-Glutamate (R01214, EC 2.6.1.42). Catalysed by branched-chain amino acid aminotransferase: CKQ84_09800.
Step 6: New starting compound: 2-Oxobutanoate <=> (S)-2-Aceto-2-hydroxybutanoate. Pyruvate + 2-Oxobutanoate <=> (S)-2-Aceto-2-hydroxybutanoate + CO2 (R08648, EC 2.2.1.6). Catalysed by acetolactate synthase I/II/III large subunit: CKQ84_05765, CKQ84_15240, CKQ84_20760; acetolactate synthase I/III small subunit: CKQ84_20765; acetolactate synthase II small subunit: CKQ84_05760.
Step 7: (S)-2-Aceto-2-hydroxybutanoate <=> (R)-3-Hydroxy-3-methyl-2-oxopentanoate (R05069, EC 1.1.1.86). Catalysed by ketol-acid reductoisomerase: CKQ84_05775.
Step 8: (R)-3-Hydroxy-3-methyl-2-oxopentanoate => (R)-2,3-Dihydroxy-3-methylpentanoate. (R)-2,3-Dihydroxy-3-methylpentanoate + NADP+ <=> (R)-3-Hydroxy-3-methyl-2-oxopentanoate + NADPH + H+ (R05068, EC 1.1.1.86). Catalysed by ketol-acid reductoisomerase: CKQ84_05775.
Step 9: (R)-2,3-Dihydroxy-3-methylpentanoate <=> (S)-3-Methyl-2-oxopentanoic acid. (R)-2,3-Dihydroxy-3-methylpentanoate <=> (S)-3-Methyl-2-oxopentanoic acid + H2O (R05070, EC 4.2.1.9). Catalysed by dihydroxy-acid dehydratase: CKQ84_05755.
Step 10: (S)-3-Methyl-2-oxopentanoic acid <=> L-Isoleucine. L-Isoleucine + 2-Oxoglutarate <=> (S)-3-Methyl-2-oxopentanoic acid + L-Glutamate (R02199, EC 2.6.1.42). Catalysed by branched-chain amino acid aminotransferase: CKQ84_09800.

Heme biosynthesis, plants and bacteria, glutamate => heme (module M00121, complete in this genome):
Step 1: L-Glutamate <=> L-Glutamyl-tRNA(Glu). tRNA(Glu) + L-Glutamate + ATP <=> L-Glutamyl-tRNA(Glu) + Diphosphate + AMP (R05578, EC 6.1.1.17). Catalysed by glutamyl-tRNA synthetase: CKQ84_16250.
Step 2: L-Glutamyl-tRNA(Glu) <=> (S)-4-Amino-5-oxopentanoate. L-Glutamyl-tRNA(Glu) + NADPH + H+ <=> (S)-4-Amino-5-oxopentanoate + tRNA(Glu) + NADP+ (R04109, EC 1.2.1.70). Catalysed by glutamyl-tRNA reductase: CKQ84_03735.
Step 3: (S)-4-Amino-5-oxopentanoate <=> 5-Aminolevulinate. 5-Aminolevulinate <=> (S)-4-Amino-5-oxopentanoate (R02272, EC 5.4.3.8). Catalysed by glutamate-1-semialdehyde 2,1-aminomutase: hemL (CKQ84_01770).
Step 4: 5-Aminolevulinate <=> Porphobilinogen. 2 5-Aminolevulinate <=> Porphobilinogen + 2 H2O (R00036, EC 4.2.1.24). Catalysed by porphobilinogen synthase: CKQ84_10465, CKQ84_18040.
Step 5: Porphobilinogen <=> Hydroxymethylbilane. 4 Porphobilinogen + H2O <=> Hydroxymethylbilane + 4 Ammonia (R00084, EC 2.5.1.61). Catalysed by hydroxymethylbilane synthase: CKQ84_05580.
Step 6: Hydroxymethylbilane <=> Uroporphyrinogen III. Hydroxymethylbilane <=> Uroporphyrinogen III + H2O (R03165, EC 4.2.1.75). Catalysed by uroporphyrinogen-III synthase: CKQ84_05585.
Step 7: Uroporphyrinogen III <=> Coproporphyrinogen III. Uroporphyrinogen III <=> Coproporphyrinogen III + 4 CO2 (R03197, EC 4.1.1.37). Catalysed by uroporphyrinogen decarboxylase: CKQ84_05285.
Step 8: Coproporphyrinogen III <=> Protoporphyrinogen IX. Coproporphyrinogen III + Oxygen <=> Protoporphyrinogen IX + 2 CO2 + 2 H2O (R03220, EC 1.3.3.3). Catalysed by coproporphyrinogen III oxidase: CKQ84_07910. Alternatively: Coproporphyrinogen III + 2 S-Adenosyl-L-methionine <=> Protoporphyrinogen IX + 2 CO2 + 2 L-Methionine + 2 5'-Deoxyadenosine (R06895, EC 1.3.98.3). Catalysed by oxygen-independent coproporphyrinogen III oxidase: hemN (CKQ84_07480).
Step 9: Protoporphyrinogen IX <=> Protoporphyrin. Protoporphyrinogen IX + 3 Quinone <=> Protoporphyrin + 3 Hydroquinone (R09489, EC 1.3.5.3). Catalysed by menaquinone-dependent protoporphyrinogen oxidase: CKQ84_07845, CKQ84_07855, CKQ84_12780.
Step 10: Protoporphyrin <=> Heme. Protoporphyrin + Fe2+ <=> Heme + 2 H+ (R00310, EC 4.98.1.1). Catalysed by protoporphyrin/coproporphyrin ferrochelatase: CKQ84_14925, CKQ84_17675.

Histidine biosynthesis, PRPP => histidine (module M00026, complete in this genome):
Step 1: 5-Phospho-alpha-D-ribose 1-diphosphate <=> 1-(5-Phospho-D-ribosyl)-ATP. 1-(5-Phospho-D-ribosyl)-ATP + Diphosphate <=> ATP + 5-Phospho-alpha-D-ribose 1-diphosphate (R01071, EC 2.4.2.17). Catalysed by ATP phosphoribosyltransferase: CKQ84_20970.
Step 2: 1-(5-Phospho-D-ribosyl)-ATP <=> Phosphoribosyl-AMP. 1-(5-Phospho-D-ribosyl)-ATP + H2O <=> Phosphoribosyl-AMP + Diphosphate (R04035, EC 3.6.1.31). Catalysed by phosphoribosyl-AMP cyclohydrolase / phosphoribosyl-ATP pyrophosphohydrolase: CKQ84_21005.
Step 3: Phosphoribosyl-AMP <=> 5-(5-Phospho-D-ribosylaminoformimino)-1-(5-phosphoribosyl)-imidazole-4-carboxamide. Phosphoribosyl-AMP + H2O <=> 5-(5-Phospho-D-ribosylaminoformimino)-1-(5-phosphoribosyl)-imidazole-4-carboxamide (R04037, EC 3.5.4.19). Catalysed by phosphoribosyl-AMP cyclohydrolase / phosphoribosyl-ATP pyrophosphohydrolase: CKQ84_21005.
Step 4: 5-(5-Phospho-D-ribosylaminoformimino)-1-(5-phosphoribosyl)-imidazole-4-carboxamide <=> N-(5'-Phospho-D-1'-ribulosylformimino)-5-amino-1-(5''-phospho-D-ribosyl)-4-imidazolecarboxamide (R04640, EC 5.3.1.16). Catalysed by phosphoribosylformimino-5-aminoimidazole carboxamide ribotide isomerase: hisA (CKQ84_20995).
Step 5: N-(5'-Phospho-D-1'-ribulosylformimino)-5-amino-1-(5''-phospho-D-ribosyl)-4-imidazolecarboxamide <=> D-erythro-1-(Imidazol-4-yl)glycerol 3-phosphate. N-(5'-Phospho-D-1'-ribulosylformimino)-5-amino-1-(5''-phospho-D-ribosyl)-4-imidazolecarboxamide + L-Glutamine <=> D-erythro-1-(Imidazol-4-yl)glycerol 3-phosphate + 1-(5'-Phosphoribosyl)-5-amino-4-imidazolecarboxamide + L-Glutamate (R04558, EC 4.3.2.10). Catalysed by imidazole glycerol-phosphate synthase subunit HisF: CKQ84_21000; imidazole glycerol-phosphate synthase subunit HisH: hisH (CKQ84_20990).
Step 6: D-erythro-1-(Imidazol-4-yl)glycerol 3-phosphate <=> 3-(Imidazol-4-yl)-2-oxopropyl phosphate. D-erythro-1-(Imidazol-4-yl)glycerol 3-phosphate <=> 3-(Imidazol-4-yl)-2-oxopropyl phosphate + H2O (R03457, EC 4.2.1.19). Catalysed by imidazoleglycerol-phosphate dehydratase / histidinol-phosphatase: CKQ84_20985.
Step 7: 3-(Imidazol-4-yl)-2-oxopropyl phosphate <=> L-Histidinol phosphate. L-Histidinol phosphate + 2-Oxoglutarate <=> 3-(Imidazol-4-yl)-2-oxopropyl phosphate + L-Glutamate (R03243, EC 2.6.1.9). Catalysed by histidinol-phosphate aminotransferase: CKQ84_08395, CKQ84_20980.
Step 8: L-Histidinol phosphate <=> L-Histidinol. L-Histidinol phosphate + H2O <=> L-Histidinol + Orthophosphate (R03013, EC 3.1.3.15). Catalysed by imidazoleglycerol-phosphate dehydratase / histidinol-phosphatase: CKQ84_20985.
Step 9: L-Histidinol <=> L-Histidinal. L-Histidinol + NAD+ <=> L-Histidinal + NADH + H+ (R03012, EC 1.1.1.23). Catalysed by histidinol dehydrogenase: hisD (CKQ84_20975).
Step 10: L-Histidinal <=> L-Histidine. L-Histidinal + H2O + NAD+ <=> L-Histidine + NADH + H+ (R01163, EC 1.1.1.23). Catalysed by histidinol dehydrogenase: hisD.

KDO2-lipid A biosynthesis, Raetz pathway, LpxL-LpxM type (module M00060, complete in this genome):
Step 1: UDP-N-acetyl-alpha-D-glucosamine <=> UDP-3-O-(3-hydroxytetradecanoyl)-N-acetylglucosamine. (3R)-3-Hydroxytetradecanoyl-[acyl-carrier protein] + UDP-N-acetyl-alpha-D-glucosamine <=> Acyl-carrier protein + UDP-3-O-(3-hydroxytetradecanoyl)-N-acetylglucosamine (R04567, EC 2.3.1.129). Catalysed by UDP-N-acetylglucosamine acyltransferase: CKQ84_00450.
Step 2: UDP-3-O-(3-hydroxytetradecanoyl)-N-acetylglucosamine <=> UDP-3-O-(3-hydroxytetradecanoyl)-D-glucosamine. UDP-3-O-(3-hydroxytetradecanoyl)-N-acetylglucosamine + H2O <=> UDP-3-O-(3-hydroxytetradecanoyl)-D-glucosamine + Acetate (R04587, EC 3.5.1.108). Catalysed by UDP-3-O-[3-hydroxymyristoyl] N-acetylglucosamine deacetylase: lpxC (CKQ84_10405).
Step 3: UDP-3-O-(3-hydroxytetradecanoyl)-D-glucosamine <=> UDP-2,3-bis(3-hydroxytetradecanoyl)glucosamine. UDP-3-O-(3-hydroxytetradecanoyl)-D-glucosamine + (3R)-3-Hydroxytetradecanoyl-[acyl-carrier protein] <=> UDP-2,3-bis(3-hydroxytetradecanoyl)glucosamine + Acyl-carrier protein (R04550, EC 2.3.1.191). Catalysed by UDP-3-O-[3-hydroxymyristoyl] glucosamine N-acyltransferase: lpxD (CKQ84_00460).
Step 4: UDP-2,3-bis(3-hydroxytetradecanoyl)glucosamine <=> Lipid X. UDP-2,3-bis(3-hydroxytetradecanoyl)glucosamine + H2O <=> UMP + Lipid X (R04549, EC 3.6.1.54). Catalysed by UDP-2,3-diacylglucosamine hydrolase: CKQ84_23470.
Step 5: UDP-2,3-bis(3-hydroxytetradecanoyl)glucosamine + Lipid X <=> Lipid A disaccharide. UDP-2,3-bis(3-hydroxytetradecanoyl)glucosamine + Lipid X <=> UDP + Lipid A disaccharide (R04606, EC 2.4.1.182). Catalysed by lipid-A-disaccharide synthase: CKQ84_00445.
Step 6: Lipid A disaccharide <=> 2,3,2'3'-Tetrakis(3-hydroxytetradecanoyl)-D-glucosaminyl-1,6-beta-D-glucosamine 1,4'-bisphosphate. ATP + Lipid A disaccharide <=> ADP + 2,3,2'3'-Tetrakis(3-hydroxytetradecanoyl)-D-glucosaminyl-1,6-beta-D-glucosamine 1,4'-bisphosphate (R04657, EC 2.7.1.130). Catalysed by tetraacyldisaccharide 4'-kinase: CKQ84_23055.
Step 7: 2,3,2'3'-Tetrakis(3-hydroxytetradecanoyl)-D-glucosaminyl-1,6-beta-D-glucosamine 1,4'-bisphosphate <=> 3-Deoxy-D-manno-octulosonyl-lipid IV(A). 2,3,2'3'-Tetrakis(3-hydroxytetradecanoyl)-D-glucosaminyl-1,6-beta-D-glucosamine 1,4'-bisphosphate + CMP-3-deoxy-D-manno-octulosonate <=> 3-Deoxy-D-manno-octulosonyl-lipid IV(A) + CMP (R04658, EC 2.4.99.12). Catalysed by 3-deoxy-D-manno-octulosonic-acid transferase: CKQ84_07410.
Step 8: 3-Deoxy-D-manno-octulosonyl-lipid IV(A) <=> KDO2-lipid IVA. 3-Deoxy-D-manno-octulosonyl-lipid IV(A) + CMP-3-deoxy-D-manno-octulosonate <=> KDO2-lipid IVA + CMP (R05074, EC 2.4.99.13). Catalysed by 3-deoxy-D-manno-octulosonic-acid transferase: CKQ84_07410.
Step 9: KDO2-lipid IVA <=> Lauroyl-KDO2-lipid IV(A). Dodecanoyl-[acyl-carrier protein] + KDO2-lipid IVA <=> Lauroyl-KDO2-lipid IV(A) + Acyl-carrier protein (R05146, EC 2.3.1.241). Catalysed by Kdo2-lipid IVA lauroyltransferase/acyltransferase: CKQ84_12660.
Step 10: Lauroyl-KDO2-lipid IV(A) <=> KDO2-lipid A. Tetradecanoyl-[acp] + Lauroyl-KDO2-lipid IV(A) <=> KDO2-lipid A + Acyl-carrier protein (R05075, EC 2.3.1.243). Catalysed by lauroyl-Kdo2-lipid IVA myristoyltransferase: msbB (CKQ84_18125).

Lysine biosynthesis, succinyl-DAP pathway, aspartate => lysine (module M00016, complete in this genome):
Step 1: L-Aspartate <=> 4-Phospho-L-aspartate. ATP + L-Aspartate <=> ADP + 4-Phospho-L-aspartate (R00480, EC 2.7.2.4). Catalysed by aspartate kinase: CKQ84_04275, CKQ84_14420; bifunctional aspartokinase / homoserine dehydrogenase 1: CKQ84_01435; bifunctional aspartokinase / homoserine dehydrogenase 2: CKQ84_11115.
Step 2: 4-Phospho-L-aspartate <=> L-Aspartate 4-semialdehyde. L-Aspartate 4-semialdehyde + Orthophosphate + NADP+ <=> 4-Phospho-L-aspartate + NADPH + H+ (R02291, EC 1.2.1.11). Catalysed by aspartate-semialdehyde dehydrogenase: CKQ84_16585.
Step 3: L-Aspartate 4-semialdehyde <=> (2S,4S)-4-Hydroxy-2,3,4,5-tetrahydrodipicolinate. L-Aspartate 4-semialdehyde + Pyruvate <=> (2S,4S)-4-Hydroxy-2,3,4,5-tetrahydrodipicolinate + H2O (R10147, EC 4.3.3.7). Catalysed by 4-hydroxy-tetrahydrodipicolinate synthase: CKQ84_17635, CKQ84_18680.
Step 4: (2S,4S)-4-Hydroxy-2,3,4,5-tetrahydrodipicolinate <=> 2,3,4,5-Tetrahydrodipicolinate. 2,3,4,5-Tetrahydrodipicolinate + NAD+ + H2O <=> (2S,4S)-4-Hydroxy-2,3,4,5-tetrahydrodipicolinate + NADH + H+ (R04198, EC 1.17.1.8). Catalysed by 4-hydroxy-tetrahydrodipicolinate reductase: CKQ84_13260. Alternatively: 2,3,4,5-Tetrahydrodipicolinate + NADP+ + H2O <=> (2S,4S)-4-Hydroxy-2,3,4,5-tetrahydrodipicolinate + NADPH + H+ (R04199, EC 1.17.1.8). Catalysed by 4-hydroxy-tetrahydrodipicolinate reductase: CKQ84_13260.
Step 5: 2,3,4,5-Tetrahydrodipicolinate <=> N-Succinyl-2-L-amino-6-oxoheptanedioate. Succinyl-CoA + 2,3,4,5-Tetrahydrodipicolinate + H2O <=> CoA + N-Succinyl-2-L-amino-6-oxoheptanedioate (R04365, EC 2.3.1.117). Catalysed by 2,3,4,5-tetrahydropyridine-2,6-dicarboxylate N-succinyltransferase: dapD (CKQ84_00525).
Step 6: N-Succinyl-2-L-amino-6-oxoheptanedioate <=> N-Succinyl-LL-2,6-diaminoheptanedioate. N-Succinyl-LL-2,6-diaminoheptanedioate + 2-Oxoglutarate <=> N-Succinyl-2-L-amino-6-oxoheptanedioate + L-Glutamate (R04475, EC 2.6.1.17). Catalysed by acetylornithine/N-succinyldiaminopimelate aminotransferase: CKQ84_04465.
Step 7: N-Succinyl-LL-2,6-diaminoheptanedioate <=> LL-2,6-Diaminoheptanedioate. N-Succinyl-LL-2,6-diaminoheptanedioate + H2O <=> Succinate + LL-2,6-Diaminoheptanedioate (R02734, EC 3.5.1.18). Catalysed by succinyl-diaminopimelate desuccinylase: dapE (CKQ84_20660).
Step 8: LL-2,6-Diaminoheptanedioate <=> meso-2,6-Diaminoheptanedioate (R02735, EC 5.1.1.7). Catalysed by diaminopimelate epimerase: CKQ84_05555.
Step 9: meso-2,6-Diaminoheptanedioate <=> L-Lysine. meso-2,6-Diaminoheptanedioate <=> L-Lysine + CO2 (R00451, EC 4.1.1.20). Catalysed by diaminopimelate decarboxylase: lysA (CKQ84_05560).

Methionine biosynthesis, aspartate => homoserine => methionine (module M00017, complete in this genome):
Step 1: L-Aspartate <=> 4-Phospho-L-aspartate. Reaction R00480 (CKQ84_04275, CKQ84_14420, CKQ84_01435, CKQ84_11115), as in step 1 of module M00016.
Step 2: 4-Phospho-L-aspartate <=> L-Aspartate 4-semialdehyde. Reaction R02291 (CKQ84_16585), as in step 2 of module M00016.
Step 3: L-Aspartate 4-semialdehyde <=> L-Homoserine. L-Homoserine + NAD+ <=> L-Aspartate 4-semialdehyde + NADH + H+ (R01773, EC 1.1.1.3). Catalysed by bifunctional aspartokinase / homoserine dehydrogenase 1: CKQ84_01435; bifunctional aspartokinase / homoserine dehydrogenase 2: CKQ84_11115. Alternatively: L-Homoserine + NADP+ <=> L-Aspartate 4-semialdehyde + NADPH + H+ (R01775, EC 1.1.1.3). Catalysed by bifunctional aspartokinase / homoserine dehydrogenase 1: CKQ84_01435; bifunctional aspartokinase / homoserine dehydrogenase 2: CKQ84_11115.
Step 4: L-Homoserine <=> O-Succinyl-L-homoserine. Succinyl-CoA + L-Homoserine <=> CoA + O-Succinyl-L-homoserine (R01777, EC 2.3.1.46). Catalysed by homoserine O-succinyltransferase/O-acetyltransferase: CKQ84_00290.
Step 5: O-Succinyl-L-homoserine <=> L-Cystathionine. O-Succinyl-L-homoserine + L-Cysteine <=> L-Cystathionine + Succinate (R03260, EC 2.5.1.48). Catalysed by cystathionine gamma-synthase: metB (CKQ84_11110).
Step 6: From the product of step 3: L-Homoserine <=> O-Phospho-L-homoserine. ATP + L-Homoserine <=> ADP + O-Phospho-L-homoserine (R01771, EC 2.7.1.39). Catalysed by homoserine kinase: CKQ84_01430.
Step 7: O-Phospho-L-homoserine <=> L-Cystathionine. Reaction R13363. No gene is listed for this step.
Step 8: L-Cystathionine <=> L-Homocysteine. L-Cystathionine + H2O <=> L-Homocysteine + Ammonia + Pyruvate (R01286, EC 4.4.1.13). Catalysed by cysteine-S-conjugate beta-lyase: CKQ84_21900.
Step 9: L-Homocysteine <=> L-Methionine. 5-Methyltetrahydrofolate + L-Homocysteine <=> Tetrahydrofolate + L-Methionine (R00946, EC 2.1.1.13). Catalysed by 5-methyltetrahydrofolate--homocysteine methyltransferase: CKQ84_12935. Alternatively: 5-Methyltetrahydropteroyltri-L-glutamate + L-Homocysteine <=> Tetrahydropteroyltri-L-glutamate + L-Methionine (R04405, EC 2.1.1.14). Catalysed by 5-methyltetrahydropteroyltriglutamate--homocysteine methyltransferase: CKQ84_03855, CKQ84_14110.

Riboflavin biosynthesis, plants and bacteria, GTP => riboflavin/FMN/FAD (module M00125, complete in this genome):
Step 1: GTP <=> 2,5-Diamino-6-(5-phospho-D-ribosylamino)pyrimidin-4(3H)-one. GTP + 4 H2O <=> Formate + 2,5-Diamino-6-(5-phospho-D-ribosylamino)pyrimidin-4(3H)-one + 2 Orthophosphate (R00425, EC 3.5.4.25). Catalysed by GTP cyclohydrolase II: ribA (CKQ84_23135); 3,4-dihydroxy 2-butanone 4-phosphate synthase / GTP cyclohydrolase II: ribB (CKQ84_14020).
Step 2: 2,5-Diamino-6-(5-phospho-D-ribosylamino)pyrimidin-4(3H)-one <=> 5-Amino-6-(5'-phosphoribosylamino)uracil. 2,5-Diamino-6-(5-phospho-D-ribosylamino)pyrimidin-4(3H)-one + H2O <=> 5-Amino-6-(5'-phosphoribosylamino)uracil + Ammonia (R03459, EC 3.5.4.26). Catalysed by diaminohydroxyphosphoribosylaminopyrimidine deaminase / 5-amino-6-(5-phosphoribosylamino)uracil reductase: ribD (CKQ84_14010).
Step 3: 5-Amino-6-(5'-phosphoribosylamino)uracil <=> 5-Amino-6-(5'-phospho-D-ribitylamino)uracil. 5-Amino-6-(5'-phospho-D-ribitylamino)uracil + NADP+ <=> 5-Amino-6-(5'-phosphoribosylamino)uracil + NADPH + H+ (R03458, EC 1.1.1.193). Catalysed by diaminohydroxyphosphoribosylaminopyrimidine deaminase / 5-amino-6-(5-phosphoribosylamino)uracil reductase: ribD.
Step 4: 5-Amino-6-(5'-phospho-D-ribitylamino)uracil <=> 5-Amino-6-(1-D-ribitylamino)uracil. 5-Amino-6-(5'-phospho-D-ribitylamino)uracil + H2O <=> 5-Amino-6-(1-D-ribitylamino)uracil + Orthophosphate (R07280, EC 3.1.3.104). Catalysed by FMN hydrolase / 5-amino-6-(5-phospho-D-ribitylamino)uracil phosphatase: CKQ84_05540.
Step 5: New starting compound: D-Ribulose 5-phosphate <=> L-3,4-Dihydroxybutan-2-one 4-phosphate. D-Ribulose 5-phosphate <=> L-3,4-Dihydroxybutan-2-one 4-phosphate + Formate (R07281, EC 4.1.99.12). Catalysed by 3,4-dihydroxy 2-butanone 4-phosphate synthase: ribB (CKQ84_08895); 3,4-dihydroxy 2-butanone 4-phosphate synthase / GTP cyclohydrolase II: ribB.
Step 6: 5-Amino-6-(1-D-ribitylamino)uracil + L-3,4-Dihydroxybutan-2-one 4-phosphate <=> 6,7-Dimethyl-8-(D-ribityl)lumazine. 5-Amino-6-(1-D-ribitylamino)uracil + L-3,4-Dihydroxybutan-2-one 4-phosphate <=> 6,7-Dimethyl-8-(D-ribityl)lumazine + 2 H2O + Orthophosphate (R04457, EC 2.5.1.78). Catalysed by 6,7-dimethyl-8-ribityllumazine synthase: CKQ84_14025.
Step 7: 6,7-Dimethyl-8-(D-ribityl)lumazine <=> Riboflavin. 2 6,7-Dimethyl-8-(D-ribityl)lumazine <=> Riboflavin + 5-Amino-6-(1-D-ribitylamino)uracil (R00066, EC 2.5.1.9). Catalysed by riboflavin synthase: CKQ84_14015, CKQ84_19960.
Step 8: Riboflavin <=> FMN. ATP + Riboflavin <=> ADP + FMN (R00549, EC 2.7.1.26). Catalysed by riboflavin kinase / FMN adenylyltransferase: ribF (CKQ84_02170).
Step 9: FMN <=> FAD. ATP + FMN <=> Diphosphate + FAD (R00161, EC 2.7.7.2). Catalysed by riboflavin kinase / FMN adenylyltransferase: ribF.

Leucine degradation, leucine => acetoacetate + acetyl-CoA (module M00036, complete in this genome):
Step 1: L-Leucine <=> 4-Methyl-2-oxopentanoate. L-Leucine + 2-Oxoglutarate <=> 4-Methyl-2-oxopentanoate + L-Glutamate (R01090, EC 2.6.1.42). Catalysed by branched-chain amino acid aminotransferase: CKQ84_09800.
Step 2: 4-Methyl-2-oxopentanoate + Enzyme N6-(lipoyl)lysine => [Dihydrolipoyllysine-residue (2-methylpropanoyl)transferase] S-(3-methylbutanoyl)dihydrolipoyllysine. 4-Methyl-2-oxopentanoate + Thiamin diphosphate <=> 3-Methyl-1-hydroxybutyl-ThPP + CO2 (R07601, EC 1.2.4.4). Catalysed by 2-oxoisovalerate dehydrogenase E1 component subunit alpha: CKQ84_19635; 2-oxoisovalerate dehydrogenase E1 component subunit beta: CKQ84_19640. Then: 3-Methyl-1-hydroxybutyl-ThPP + Enzyme N6-(lipoyl)lysine <=> [Dihydrolipoyllysine-residue (2-methylpropanoyl)transferase] S-(3-methylbutanoyl)dihydrolipoyllysine + Thiamin diphosphate (R07602, EC 1.2.4.4). Catalysed by 2-oxoisovalerate dehydrogenase E1 component subunit alpha: CKQ84_19635; 2-oxoisovalerate dehydrogenase E1 component subunit beta: CKQ84_19640.
Step 3: [Dihydrolipoyllysine-residue (2-methylpropanoyl)transferase] S-(3-methylbutanoyl)dihydrolipoyllysine <=> 3-Methylbutanoyl-CoA + Enzyme N6-(dihydrolipoyl)lysine. 3-Methylbutanoyl-CoA + Enzyme N6-(dihydrolipoyl)lysine <=> CoA + [Dihydrolipoyllysine-residue (2-methylpropanoyl)transferase] S-(3-methylbutanoyl)dihydrolipoyllysine (R04097, EC 2.3.1.168). Catalysed by 2-oxoisovalerate dehydrogenase E2 component (dihydrolipoyl transacylase): CKQ84_19645.
Step 4: Enzyme N6-(dihydrolipoyl)lysine <=> Enzyme N6-(lipoyl)lysine. Reaction R07618 (lpdA), as in step 6 of module M00009.
Step 5: From the product of step 3: 3-Methylbutanoyl-CoA <=> 3-Methylcrotonyl-CoA. 3-Methylbutanoyl-CoA + FAD <=> 3-Methylcrotonyl-CoA + FADH2 (R04095, EC 1.3.8.4). Catalysed by isovaleryl-CoA dehydrogenase: CKQ84_16115.
Step 6: 3-Methylcrotonyl-CoA <=> 3-Methylglutaconyl-CoA. ATP + 3-Methylcrotonyl-CoA + HCO3- <=> ADP + Orthophosphate + 3-Methylglutaconyl-CoA (R04138, EC 6.4.1.4). Catalysed by 3-methylcrotonyl-CoA carboxylase alpha subunit: CKQ84_16100; 3-methylcrotonyl-CoA carboxylase beta subunit: CKQ84_16110.
Step 7: 3-Methylglutaconyl-CoA <=> (S)-3-Hydroxy-3-methylglutaryl-CoA. (S)-3-Hydroxy-3-methylglutaryl-CoA <=> 3-Methylglutaconyl-CoA + H2O (R02085, EC 4.2.1.18). Catalysed by methylglutaconyl-CoA hydratase: CKQ84_16105.
Step 8: (S)-3-Hydroxy-3-methylglutaryl-CoA <=> Acetoacetate. (S)-3-Hydroxy-3-methylglutaryl-CoA <=> Acetyl-CoA + Acetoacetate (R01360, EC 4.1.3.4). Catalysed by hydroxymethylglutaryl-CoA lyase: CKQ84_16095.

Menaquinone biosynthesis, chorismate (+ polyprenyl-PP) => menaquinol (module M00116, complete in this genome):
Step 1: Chorismate <=> Isochorismate (R01717, EC 5.4.4.2). Catalysed by menaquinone-specific isochorismate synthase: CKQ84_07300.
Step 2: Isochorismate <=> 2-Succinyl-5-enolpyruvyl-6-hydroxy-3-cyclohexene-1-carboxylate. Isochorismate + 2-Oxoglutarate <=> 2-Succinyl-5-enolpyruvyl-6-hydroxy-3-cyclohexene-1-carboxylate + CO2 (R08165, EC 2.2.1.9). Catalysed by 2-succinyl-5-enolpyruvyl-6-hydroxy-3-cyclohexene-1-carboxylate synthase: CKQ84_06555.
Step 3: 2-Succinyl-5-enolpyruvyl-6-hydroxy-3-cyclohexene-1-carboxylate <=> (1R,6R)-6-Hydroxy-2-succinylcyclohexa-2,4-diene-1-carboxylate. 2-Succinyl-5-enolpyruvyl-6-hydroxy-3-cyclohexene-1-carboxylate <=> (1R,6R)-6-Hydroxy-2-succinylcyclohexa-2,4-diene-1-carboxylate + Pyruvate (R08166, EC 4.2.99.20). Catalysed by 2-succinyl-6-hydroxy-2,4-cyclohexadiene-1-carboxylate synthase: menH (CKQ84_06560).
Step 4: (1R,6R)-6-Hydroxy-2-succinylcyclohexa-2,4-diene-1-carboxylate <=> 2-Succinylbenzoate. 2-Succinylbenzoate + H2O <=> (1R,6R)-6-Hydroxy-2-succinylcyclohexa-2,4-diene-1-carboxylate (R04031, EC 4.2.1.113). Catalysed by o-succinylbenzoate synthase: CKQ84_06565.
Step 5: 2-Succinylbenzoate <=> 2-Succinylbenzoyl-CoA. ATP + 2-Succinylbenzoate + CoA <=> AMP + Diphosphate + 2-Succinylbenzoyl-CoA (R04030, EC 6.2.1.26). Catalysed by o-succinylbenzoate---CoA ligase: menE (CKQ84_06570).
Step 6: 2-Succinylbenzoyl-CoA <=> 1,4-Dihydroxy-2-naphthoyl-CoA. 2-Succinylbenzoyl-CoA <=> 1,4-Dihydroxy-2-naphthoyl-CoA + H2O (R07263, EC 4.1.3.36). Catalysed by naphthoate synthase: CKQ84_07530.
Step 7: 1,4-Dihydroxy-2-naphthoyl-CoA <=> 1,4-Dihydroxy-2-naphthoate. 1,4-Dihydroxy-2-naphthoyl-CoA + H2O <=> 1,4-Dihydroxy-2-naphthoate + CoA (R07262, EC 3.1.2.28). Catalysed by 1,4-dihydroxy-2-naphthoyl-CoA hydrolase: CKQ84_02995.
Step 8: 1,4-Dihydroxy-2-naphthoate + all-trans-Polyprenyl diphosphate <=> Demethylmenaquinol. all-trans-Polyprenyl diphosphate + 1,4-Dihydroxy-2-naphthoate <=> Demethylmenaquinol + Diphosphate + CO2 (R10757, EC 2.5.1.74). Catalysed by 1,4-dihydroxy-2-naphthoate polyprenyltransferase: CKQ84_16155.
Step 9: Demethylmenaquinol <=> Menaquinol. Demethylmenaquinol + S-Adenosyl-L-methionine <=> Menaquinol + S-Adenosyl-L-homocysteine (R09736, EC 2.1.1.163). Catalysed by demethylmenaquinone methyltransferase / 2-methoxy-6-polyprenyl-1,4-benzoquinol methylase: CKQ84_10510.

Ubiquinone biosynthesis, prokaryotes, chorismate (+ polyprenyl-PP) => ubiquinol (module M00117, complete in this genome):
Step 1: Chorismate <=> 4-Hydroxybenzoate. 4-Hydroxybenzoate + Pyruvate <=> Chorismate (R01302, EC 4.1.3.40). Catalysed by chorismate lyase: CKQ84_08850.
Step 2: 4-Hydroxybenzoate + all-trans-Polyprenyl diphosphate <=> 4-Hydroxy-3-polyprenylbenzoate. all-trans-Polyprenyl diphosphate + 4-Hydroxybenzoate <=> 4-Hydroxy-3-polyprenylbenzoate + Diphosphate (R05000, EC 2.5.1.39). Catalysed by 4-hydroxybenzoate polyprenyltransferase: ubiA (CKQ84_05120).
Step 3: 4-Hydroxy-3-polyprenylbenzoate <=> 2-Polyprenylphenol. 2-Polyprenylphenol + CO2 <=> 4-Hydroxy-3-polyprenylbenzoate (R04985, EC 4.1.1.98). Catalysed by 4-hydroxy-3-polyprenylbenzoate decarboxylase: CKQ84_04975; flavin prenyltransferase: CKQ84_03610.
Step 4: 2-Polyprenylphenol <=> 2-Polyprenyl-6-hydroxyphenol. 2-Polyprenylphenol + NADPH + H+ + Oxygen <=> 2-Polyprenyl-6-hydroxyphenol + NADP+ + H2O (R08768, EC 1.14.13.240). Catalysed by 2-polyprenylphenol 6-hydroxylase: CKQ84_04080.
Step 5: 2-Polyprenyl-6-hydroxyphenol <=> 2-Polyprenyl-6-methoxyphenol. 2-Polyprenyl-6-hydroxyphenol + S-Adenosyl-L-methionine <=> 2-Polyprenyl-6-methoxyphenol + S-Adenosyl-L-homocysteine (R08769, EC 2.1.1.222). Catalysed by 2-polyprenyl-6-hydroxyphenyl methylase / 3-demethylubiquinone-9 3-methyltransferase: CKQ84_20355.
Step 6: 2-Polyprenyl-6-methoxyphenol <=> 2-Methoxy-6-all-trans-polyprenyl-1,4-benzoquinol. 2-Polyprenyl-6-methoxyphenol + Oxygen <=> 2-Methoxy-6-all-trans-polyprenyl-1,4-benzoquinol + H2O (R12658, EC 1.14.13.-). Catalysed by 2-octaprenyl-6-methoxyphenol hydroxylase: ubiH (CKQ84_04085).
Step 7: 2-Methoxy-6-all-trans-polyprenyl-1,4-benzoquinol <=> 5-Methoxy-2-methyl-3-(all-trans-polyprenyl)benzene-1,4-diol. S-Adenosyl-L-methionine + 2-Methoxy-6-all-trans-polyprenyl-1,4-benzoquinol <=> S-Adenosyl-L-homocysteine + 5-Methoxy-2-methyl-3-(all-trans-polyprenyl)benzene-1,4-diol (R09737, EC 2.1.1.201). Catalysed by demethylmenaquinone methyltransferase / 2-methoxy-6-polyprenyl-1,4-benzoquinol methylase: CKQ84_10510.
Step 8: 5-Methoxy-2-methyl-3-(all-trans-polyprenyl)benzene-1,4-diol <=> 3-Demethylubiquinol. 5-Methoxy-2-methyl-3-(all-trans-polyprenyl)benzene-1,4-diol + Reduced acceptor + Oxygen <=> 3-Demethylubiquinol + Acceptor + H2O (R12067, EC 1.14.99.60). Catalysed by 3-demethoxyubiquinol 3-hydroxylase: ubiF (CKQ84_13535).
Step 9: 3-Demethylubiquinol <=> Ubiquinol. S-Adenosyl-L-methionine + 3-Demethylubiquinol <=> S-Adenosyl-L-homocysteine + Ubiquinol (R12657, EC 2.1.1.64). Catalysed by 2-polyprenyl-6-hydroxyphenyl methylase / 3-demethylubiquinone-9 3-methyltransferase: CKQ84_20355.

Thiamine biosynthesis, prokaryotes, AIR (+ DXP/tyrosine) => TMP/TPP (module M00127, complete in this genome):
Step 1: Sulfur-carrier protein <=> Adenylyl-[sulfur-carrier protein]. Sulfur-carrier protein + ATP <=> Adenylyl-[sulfur-carrier protein] + Diphosphate (R07459, EC 2.7.7.73). Catalysed by sulfur carrier protein ThiS adenylyltransferase: CKQ84_20500.
Step 2: Adenylyl-[sulfur-carrier protein] <=> Thiocarboxy-[sulfur-carrier protein]. [Enzyme]-S-sulfanylcysteine + Adenylyl-[sulfur-carrier protein] + Reduced acceptor <=> AMP + Thiocarboxy-[sulfur-carrier protein] + [Enzyme]-cysteine + Acceptor (R07461, EC 2.8.1.4). Catalysed by tRNA uracil 4-sulfurtransferase: CKQ84_00900.
Step 3: New starting compound: L-Tyrosine <=> Iminoglycine. L-Tyrosine + S-Adenosyl-L-methionine + Reduced acceptor <=> Iminoglycine + 4-Cresol + 5'-Deoxyadenosine + L-Methionine + Acceptor (R10246, EC 4.1.99.19). Catalysed by 2-iminoacetate synthase: thiH (CKQ84_20485).
Step 4: 1-Deoxy-D-xylulose 5-phosphate + Iminoglycine + Thiocarboxy-[sulfur-carrier protein] <=> 2-[(2R,5Z)-2-Carboxy-4-methylthiazol-5(2H)-ylidene]ethyl phosphate. 1-Deoxy-D-xylulose 5-phosphate + Iminoglycine + Thiocarboxy-[sulfur-carrier protein] <=> 2-[(2R,5Z)-2-Carboxy-4-methylthiazol-5(2H)-ylidene]ethyl phosphate + Sulfur-carrier protein + 2 H2O (R10247, EC 2.8.1.10). Catalysed by thiazole synthase: CKQ84_20490.
Step 5: 2-[(2R,5Z)-2-Carboxy-4-methylthiazol-5(2H)-ylidene]ethyl phosphate <=> 2-(2-Carboxy-4-methylthiazol-5-yl)ethyl phosphate. Reaction R09977. No gene is listed for this step.
Step 6: New starting compound: Aminoimidazole ribotide <=> 4-Amino-2-methyl-5-(phosphooxymethyl)pyrimidine. Aminoimidazole ribotide + S-Adenosyl-L-methionine <=> 4-Amino-2-methyl-5-(phosphooxymethyl)pyrimidine + 5'-Deoxyadenosine + L-Methionine + Formate + CO (R03472, EC 4.1.99.17). Catalysed by phosphomethylpyrimidine synthase: CKQ84_20510.
Step 7: 4-Amino-2-methyl-5-(phosphooxymethyl)pyrimidine <=> 4-Amino-5-hydroxymethyl-2-methylpyrimidine diphosphate. ATP + 4-Amino-2-methyl-5-(phosphooxymethyl)pyrimidine <=> ADP + 4-Amino-5-hydroxymethyl-2-methylpyrimidine diphosphate (R04509, EC 2.7.4.7). Catalysed by hydroxymethylpyrimidine kinase / phosphomethylpyrimidine kinase / thiamine-phosphate diphosphorylase: thiE (CKQ84_20505).
Step 8: 4-Amino-5-hydroxymethyl-2-methylpyrimidine diphosphate + 2-(2-Carboxy-4-methylthiazol-5-yl)ethyl phosphate <=> Thiamin monophosphate. 4-Amino-5-hydroxymethyl-2-methylpyrimidine diphosphate + 2-(2-Carboxy-4-methylthiazol-5-yl)ethyl phosphate <=> Thiamin monophosphate + Diphosphate + CO2 (R10712, EC 2.5.1.3). Catalysed by hydroxymethylpyrimidine kinase / phosphomethylpyrimidine kinase / thiamine-phosphate diphosphorylase: thiE.
Step 9: Thiamin monophosphate <=> Thiamin diphosphate. ATP + Thiamin monophosphate <=> ADP + Thiamin diphosphate (R00617, EC 2.7.4.16). Catalysed by thiamine-monophosphate kinase: CKQ84_14035.
